Lactobacillus amylolyticus DSM 11664 (Tjmoutinho/Lactobacillus): Porphyrin and chlorophyll metabolism
Organism: Lactobacillus amylolyticus DSM 11664
24 reactions and 1 gene.
The model file names no subsystems; reactions are grouped by the subsystem or pathway that their identifiers have in BiGG, VMH, KEGG or MetaCyc, so a group may be only a fragment of its pathway.

1. L-Glutamate:tRNA(Glu) ligase (AMP-forming) (rxn06937_c), EC 6.1.1.17, 6.1.1.24
   ATP + L-Glutamate + tRNA-Glu -> PPi + AMP + H+ + L-Glutamyl-tRNA-Glu  (cytosol)
   Genes: 585524_._3_._peg_._722

2. cobyrinate:L-glutamine amido-ligase (ADP-forming) (rxn06979_c), EC 6.3.5.11
   2 ADP + 2 Phosphate + 2 L-Glutamate + 2 H+ + Cob(II)yrinate diamide -> 2 H2O + 2 ATP + 2 L-Glutamine + Cobyrinate  (cytosol)

3. precorrin-8X methylmutase (rxn04052_c), EC 5.4.1.2, 5.4.99.60
   Cobyrinate -> 2 H+ + Cobalt-precorrin 8  (cytosol)

4. protoheme ferro-lyase (protoporphyrin-forming) (rxn00224_c), EC 4.99.1.1
   Heme + 2 H+ -> Protoporphyrin + Fe2+  (cytosol)

5. Protoporphyrinogen-IX:oxygen oxidoreductase (rxn02304_c), EC 1.3.3.4
   6 H2O + 2 Protoporphyrin -> 3 O2 + 2 ProtoporphyrinogenIX  (cytosol)

6. Coproporphyrinogen:oxygen oxidoreductase(decarboxylating) (rxn02303_c), EC 1.3.3.3
   2 H2O + 2 CO2 + ProtoporphyrinogenIX -> O2 + 2 H+ + CoproporphyrinogenIII  (cytosol)

7. Uroporphyrinogen-III carboxy-lyase (rxn02288_c), EC 4.1.1.37
   4 CO2 + CoproporphyrinogenIII -> 4 H+ + UroporphyrinogenIII  (cytosol)

8. S-Adenosyl-L-methionine:uroporphyrin-III C-methyltransferase (rxn02287_c), EC 2.1.1.107
   2 S-Adenosyl-L-methionine + UroporphyrinogenIII -> 2 S-Adenosyl-homocysteine + H+ + Precorrin 2  (cytosol)

9. cobalt-precorrin-4 methyltransferase (rxn04048_c), EC 2.1.1.133
   S-Adenosyl-homocysteine + H+ + Cobalt-precorrin 5 -> S-Adenosyl-L-methionine + Cobalt-precorrin 4  (cytosol)

10. precorrin-3B C17-methyltransferase (rxn04047_c), EC 2.1.1.131
   S-Adenosyl-homocysteine + Cobalt-precorrin 4 -> S-Adenosyl-L-methionine + Cobalt-precorrin 3  (cytosol)

11. S-Adenosyl-L-methionine:uroporphyrin-III C-methyltransferase (rxn02774_c), EC 1.3.1.76
   NAD + Precorrin 2 -> NADH + 2 H+ + Sirohydrochlorin  (cytosol)

12. S-Adenosyl-L-methionine:uroporphyrin-III C-methyltransferase (rxn02056_c), EC 4.99.1.4
   Sirohydrochlorin + Fe2+ -> 2 H+ + Siroheme  (cytosol)

13. precorrin-6A reductase (rxn04050_c), EC 1.3.1.54
   NADP + Cobalt-precorrin 6B -> NADPH + H+ + Cobalt-precorrin 6  (cytosol)

14. ATP:cobinamide Cobeta-adenosyltransferase (rxn05029_c), EC 2.5.1.17
   ATP + H+ + Cobinamide -> Triphosphate + Adenosyl cobinamide  (cytosol)

15. ATP:cob(I)yrinic acid-a,c-diamide Cobeta-adenosyltransferase (rxn03535_c), EC 2.5.1.17
   Triphosphate + Adenosyl cobyrinate diamide -> ATP + H+ + Cob(I)yrinate diamide  (cytosol)

16. adenosylcobyric acid:(R)-1-aminopropan-2-ol ligase (ADP-forming) (rxn05054_c), EC 6.3.1.10
   ADP + Phosphate + H+ + Adenosyl cobinamide -> ATP + 1-Aminopropan-2-ol + Adenosylcobyric acid  (cytosol)

17. adenosylcobyric acid synthase (glutamine-hydrolysing) (rxn03540_c), EC 6.3.5.10
   4 ADP + 4 Phosphate + 4 L-Glutamate + 4 H+ + Adenosylcobyric acid -> 4 H2O + 4 ATP + 4 L-Glutamine + Adenosyl cobyrinate diamide  (cytosol)

18. Adenosyl cobinamide kinase (rxn03536_c), EC 2.7.1.156
   ATP + Adenosyl cobinamide -> ADP + H+ + Adenosyl cobinamide phosphate  (cytosol)

19. Adenosyl cobinamide phosphate guanyltransferase (rxn03537_c), EC 2.7.7.62
   GTP + Adenosyl cobinamide phosphate -> PPi + H+ + Adenosylcobinamide-GDP  (cytosol)

20. Adenosylcobalamin 5'-phosphate synthase (rxn03538_c), EC 2.7.8.26
   alpha-Ribazole + Adenosylcobinamide-GDP -> H+ + GMP + Calomide  (cytosol)

21. sirohydrochlorin cobalt-lyase (rxn04045_c), EC 4.99.1.3
   2 H+ + Cobalt-precorrin 2 -> Co2+ + Sirohydrochlorin  (cytosol)

22. Fe(II):oxygen oxidoreductase (rxn00056_c), EC 1.16.3.1
   2 H2O + 4 fe3 -> O2 + 4 H+ + 4 Fe2+  (cytosol)

23. Nicotinate-nucleotide:dimethylbenzimidazole phospho-D-ribosyltransferase (rxn02897_c), EC 2.4.2.21
   Nicotinate ribonucleotide + Dimethylbenzimidazole -> H+ + Niacin + alpha-Ribazole 5'-phosphate  (cytosol)

24. alpha-ribazole 5-phosphate phosphatase (rxn03150_c), EC 3.1.3.73
   H2O + alpha-Ribazole 5'-phosphate -> Phosphate + alpha-Ribazole  (cytosol)